Respiration in Helicobacter pylori CPY1662
Subsystem of AGORA2 Helicobacter pylori CPY1662, a genome-scale metabolic model of Helicobacter pylori CPY1662, version 2.01. It holds 9 reactions and 7 genes.
Reactions are grouped by the subsystem they have in other AGORA2 strains.

- ADP [cytoplasm] + 4 H+ [periplasm] + phosphate [cytoplasm] => ATP [cytoplasm] + H2O [cytoplasm] + 3 H+ [cytoplasm]. ATP synthase (four protons for one ATP), periplasmatic, no gene assigned.
- 2 Ferrocytochrome C + 2 H+ + 0.5 O2 => 2 Ferricytochrome c + H2O in the cytoplasm. cytochrome-c oxidase (2 protons) (EC 1.9.3.1), encoded by HPCPY1662_RS05675 or HPCPY1662_RS05680 or HPCPY1662_RS05685 or HPCPY1662_RS05690. MetaNetX MNXR68605.
- 2 Fe2+ + H+ + NAD+ <=> 2 Fe3+ + NADH in the cytoplasm. Fe2 NAD oxidoreductase, encoded by HPCPY1662_RS05160. MetaNetX MNXR7459.
- H+ + NADH + Riboflavin => NAD+ + Reduced riboflavin in the cytoplasm. flavin reductase (NAD) (EC 1.5.1.36, 1.5.1.41), encoded by HPCPY1662_RS06625. MetaNetX MNXR82867.
- H+ + NADH + Ubiquinone-8 => NAD+ + Ubiquinol-8 in the cytoplasm. NADH dehydrogenase (ubiquinone-8 ) (EC 1.6.5.3), encoded by WP_025455104.1. MetaNetX MNXR83430.
- 4.5 H+ [cytoplasm] + NADH [cytoplasm] + Ubiquinone-8 [cytoplasm] => 3.5 H+ [periplasm] + NAD+ [cytoplasm] + Ubiquinol-8 [cytoplasm]. NADH dehydrogenase (ubiquinone-8 & 3.5 protons), periplasmatic, no gene assigned.
- 2-Demethylmenaquinone 8 + H+ + NADH => 2-Demethylmenaquinol 8 + NAD+ in the cytoplasm. NADH dehydrogenase (demethylmenaquinone-8 & 0 protons) (EC 1.6.5.3), encoded by WP_025455104.1. MetaNetX MNXR26765.
- 4 H+ [cytoplasm] + Menaquinol 8 [cytoplasm] + 0.5 O2 [cytoplasm] => H2O [cytoplasm] + 4 H+ [periplasm] + Menaquinone 8 [cytoplasm]. Cytochrome oxidase, proton pump (Menaquinol), periplasmatic, no gene assigned.
- H+ + Menaquinone 8 + NADH => Menaquinol 8 + NAD+ in the cytoplasm. NADH dehydrogenase (menaquinone-8 & 0 protons) (EC 1.6.5.3), encoded by WP_025455104.1. MetaNetX MNXR83428.